One subsystem of Edwardsiella_ictaluri_Metacyc (JunGeng/Microbiota-D3), a genome-scale metabolic model of Edwardsiella ictaluri: 5 reactions and 6 genes.

1. acetyl-CoA C-acetyltransferase;acetoacetyl-CoA thiolase;acetyl-CoA acetyltransferase;acetoacetyl-CoA beta-ketothiolase, EC 2.3.1.9
   2 acetyl-CoA <=> acetoacetyl-CoA + CoA  (system)
   Genes: DB741_RS10040

2. acrylyl-CoA reductase, EC 1.3.1.84
   acryloyl-CoA + NADPH + H+ => NADP+ + propanoyl-CoA  (system)
   Genes: acuI

3. malonic semialdehyde reductase;malonate semialdehyde reductase;3-hydroxypropionate:NADP+ oxidoreductase, EC 1.1.1.298
   3-oxopropanoate + NADPH + H+ => 3-hydroxypropanoate + NADP+  (system)
   Genes: ydfG

4. acetyl-CoA carboxyltransferase;acetyl-CoA carboxylase;acetyl-CoA carboxytransferase;acetyl/propionyl-coa carboxylase alpha chain;Biotin carboxylase;acetyl CoA carboxytransferase, EC 2.1.3.15
   acetyl-CoA + a [BCCP dimer]-N6-carboxybiotinyl-L-lysine => malonyl-CoA + a [BCCP dimer]-N6-biotinyl-L-lysine  (system)
   Genes: accA or accD

5. biotin carboxylase;Biotin carboxylase, EC 6.3.4.14
   ATP + hydrogencarbonate + a [BCCP dimer]-N6-biotinyl-L-lysine => ADP + H+ + phosphate + a [BCCP dimer]-N6-carboxybiotinyl-L-lysine  (system)
   Genes: accC

Subsystem: 3-hydroxypropanoate/4-hydroxybutanate cycle